One subsystem of SRR22360833_bin.26 (ParkinsonLab/Chicken_microbiome), a genome-scale metabolic model of an organism or community that the file does not name: 9 reactions.
The model file names no subsystems; reactions are grouped by the subsystem or pathway that their identifiers have in BiGG, VMH, KEGG or MetaCyc, so a group may be only a fragment of its pathway.

1. CTP: 2-C-Methyl-D-erythritol 4-phosphate cytidylyltransferase, EC 2.7.7.60
   CTP + 2-C-methyl-D-erythritol4-phosphate <=> PPi + 4--cytidine5-diphospho-2-C-methyl-D-erythritol  (cytosol)

2. ATP:4-(Cytidine 5'-diphospho)-2-C-methyl-D-erythritol 2-phosphotransferase, EC 2.7.1.148
   ATP + 4--cytidine5-diphospho-2-C-methyl-D-erythritol => H+ + ADP + 2-phospho-4--cytidine5-diphospho-2-C-methyl-D-erythritol  (cytosol)

3. 2-Phospho-4-(cytidine 5'-diphospho)-2-C-methyl-D-erythritol CMP-lyase (cyclizing), EC 4.6.1.12
   2-phospho-4--cytidine5-diphospho-2-C-methyl-D-erythritol => CMP + 2-C-methyl-D-erythritol2-4-cyclodiphosphate  (cytosol)

4. 1-Deoxy-D-xylulose-5-phosphate isomeroreductase, EC 1.1.1.267
   NADP + 2-C-methyl-D-erythritol4-phosphate <=> H+ + NADPH + 1-deoxy-D-xylulose5-phosphate  (cytosol)

5. dimethyallyl diphosphate:NADP+ oxidoreductase, EC 1.17.7.4, 1.17.1.2
   H+ + NADPH + 1-Hydroxy-2-methyl-2-butenyl 4-diphosphate => H2O + NADP + DMAPP  (cytosol)

6. Dimethylallyl-diphosphate:isopentenyl-diphosphate, EC 2.5.1.1
   Isopentenyldiphosphate + DMAPP <=> H+ + PPi + Geranyldiphosphate  (cytosol)

7. Geranyl-diphosphate:isopentenyl-diphosphate geranyltrans-transferase, EC 2.5.1.10
   Isopentenyldiphosphate + Geranyldiphosphate => H+ + PPi + Farnesyldiphosphate  (cytosol)

8. Undecaprenyl diphosphate synthase, EC 2.5.1.31
   8 Isopentenyldiphosphate + Farnesyldiphosphate => 8 H+ + 8 PPi + Bactoprenyl diphosphate  (cytosol)

9. isopentenyl-diphosphate:NAD+ oxidoreductase, EC 1.17.7.4, 1.17.1.2
   H+ + NADH + 1-Hydroxy-2-methyl-2-butenyl 4-diphosphate => H2O + NAD + Isopentenyldiphosphate  (cytosol)

Subsystem: Terpenoid backbone biosynthesis